One subsystem of FNEF8-bin_25_2 (celawson87/reverseEcology), a genome-scale metabolic model of an organism or community that the file does not name: 53 reactions and 43 genes.
The model file names no subsystems; reactions are grouped by the subsystem or pathway that their identifiers have in BiGG, VMH, KEGG or MetaCyc, so a group may be only a fragment of its pathway.

reaction | equation | compartment | EC | gene rule | PMID
guanosine 3 5 bisdiphosphate 3 diphosphohydrolase | H2O + Guanosine 3',5'-bis(diphosphate) → PPi + GDP | cytosol | 3.1.7.2 | FNEF8-bin_25_2_._CDS_._7680 | -
ATP:AMP phosphotransferase | ATP + AMP + H+ ⇌ 2 ADP | cytosol | 2.7.4.3 | FNEF8-bin_25_2_._CDS_._6766 | -
AMP phosphoribohydrolase | H2O + AMP ⇌ ribose-5-phosphate + Adenine | cytosol | 3.2.2.4 | FNEF8-bin_25_2_._CDS_._7074 | -
Adenosine ribohydrolase | H2O + Adenosine ⇌ D-Ribose + Adenine | cytosol | 3.2.2.1, 3.2.2.7, 3.2.2.8 | FNEF8-bin_25_2_._CDS_._5437 or FNEF8-bin_25_2_._CDS_._7078 | -
AMP diphosphate phospho D ribosyltransferase | PRPP + Adenine → PPi + AMP + H+ | cytosol | 2.4.2.7, 2.4.2.8 | FNEF8-bin_25_2_._CDS_._6615 | -
Adenosine phosphate alpha D ribosyltransferase | Phosphate + Adenosine ⇌ Adenine + Ribose 1-phosphate | cytosol | 2.4.2.1 | FNEF8-bin_25_2_._CDS_._6045 or FNEF8-bin_25_2_._CDS_._8568 | -
Deoxyadenosine:orthophosphate ribosyltransferase | Phosphate + Deoxyadenosine ⇌ Adenine + deoxyribose-1-phosphate | cytosol | 2.4.2.1 | FNEF8-bin_25_2_._CDS_._8568 or FNEF8-bin_25_2_._CDS_._6045 | -
Deoxyguanosine:orthophosphate ribosyltransferase | Phosphate + Deoxyguanosine ⇌ Guanine + deoxyribose-1-phosphate | cytosol | 2.4.2.1, 2.4.2.4 | FNEF8-bin_25_2_._CDS_._6045 or FNEF8-bin_25_2_._CDS_._8568 | -
guanosine phosphate alpha D ribosyltransferase | Phosphate + Guanosine ⇌ Guanine + Ribose 1-phosphate | cytosol | 2.4.2.1, 2.4.2.15 | FNEF8-bin_25_2_._CDS_._8568 or FNEF8-bin_25_2_._CDS_._6045 | -
inosine phosphate alpha D ribosyltransferase | Phosphate + Inosine ⇌ HYXN + Ribose 1-phosphate | cytosol | 2.4.2.1, 2.4.2.15 | FNEF8-bin_25_2_._CDS_._6045 or FNEF8-bin_25_2_._CDS_._8568 | -
Deoxyinosine:orthophosphate ribosyltransferase | Phosphate + Deoxyinosine ⇌ HYXN + deoxyribose-1-phosphate | cytosol | 2.4.2.1, 2.4.2.4 | FNEF8-bin_25_2_._CDS_._6045 or FNEF8-bin_25_2_._CDS_._8568 | -
Xanthosine:orthophosphate ribosyltransferase | Phosphate + Xanthosine ⇌ XAN + Ribose 1-phosphate | cytosol | 2.4.2.-, 2.4.2.1 | FNEF8-bin_25_2_._CDS_._6045 or FNEF8-bin_25_2_._CDS_._8568 | -
1-(5-Phospho-D-ribosyl)-5-amino-4-imidazolecarboxylate carboxy-lyase | H+ + 5'-Phosphoribosyl-4-carboxy-5-aminoimidazole → CO2 + AIR | cytosol | 4.1.1.21 | (FNEF8-bin_25_2_._CDS_._8804 and FNEF8-bin_25_2_._CDS_._8805) or FNEF8-bin_25_2_._CDS_._8805 or FNEF8-bin_25_2_._CDS_._8804 | -
2 Formamido N1 5 phosphoribosylacetamidine cyclo ligase ADP forming | ATP + 5'-Phosphoribosylformylglycinamidine ⇌ ADP + Phosphate + H+ + AIR | cytosol | 6.3.3.1 | FNEF8-bin_25_2_._CDS_._8550 or FNEF8-bin_25_2_._CDS_._8550 | -
5 phosphoribosylamine diphosphate phospho alpha D ribosyltransferase glutamate amidating | H2O + L-Glutamine + PRPP → PPi + L-Glutamate + H+ + 5-Phosphoribosylamine | cytosol | 2.4.2.14 | FNEF8-bin_25_2_._CDS_._6121 or FNEF8-bin_25_2_._CDS_._5445 | -
5-Phospho-D-ribosylamine:glycine ligase (ADP-forming) | ATP + Glycine + 5-Phosphoribosylamine → ADP + Phosphate + H+ + GAR | cytosol | 6.3.4.13 | FNEF8-bin_25_2_._CDS_._7377 | -
10 Formyltetrahydrofolate 5 phosphoribosylglycinamide formyltransferase | 10-Formyltetrahydrofolate + GAR ⇌ H+ + Tetrahydrofolate + N-Formyl-GAR | cytosol | 2.1.2.2 | FNEF8-bin_25_2_._CDS_._8768 or FNEF8-bin_25_2_._CDS_._8768 | -
10 Formyltetrahydrofolate 5 phosphoribosyl 5 amino 4 imidazolecarboxamide formyltransferase | 10-Formyltetrahydrofolate + AICAR ⇌ Tetrahydrofolate + FAICAR | cytosol | 2.1.2.3 | FNEF8-bin_25_2_._CDS_._9076 and FNEF8-bin_25_2_._CDS_._9076 | -
IMP 1,2-hydrolase (decyclizing) | H2O + IMP ⇌ FAICAR | cytosol | 2.1.2.3, 3.5.4.10 | FNEF8-bin_25_2_._CDS_._9076 and FNEF8-bin_25_2_._CDS_._9076 | -
5 Phosphoribosylformylglycinamide L glutamine amido ligase ADP forming | H2O + ATP + L-Glutamine + N-Formyl-GAR → ADP + Phosphate + L-Glutamate + H+ + 5'-Phosphoribosylformylglycinamidine | cytosol | 6.3.5.3 | (FNEF8-bin_25_2_._CDS_._5363 or FNEF8-bin_25_2_._CDS_._9239) and (FNEF8-bin_25_2_._CDS_._5363 or FNEF8-bin_25_2_._CDS_._9239) | -
ATP GDP phosphotransferase | ATP + GDP ⇌ ADP + GTP | cytosol | 2.7.4.6 | FNEF8-bin_25_2_._CDS_._7040 | -
Adenosine 5'-monophosphate phosphohydrolase | H2O + AMP → Phosphate + Adenosine | cytosol | 3.1.3.5 | FNEF8-bin_25_2_._CDS_._9145 | -
ATP:adenosine 5'-phosphotransferase | ATP + Adenosine ⇌ ADP + AMP + H+ | cytosol | 2.7.1.20, 2.7.1.74 | FNEF8-bin_25_2_._CDS_._7256 | -
IMP:L-aspartate ligase (GDP-forming) | GTP + L-Aspartate + IMP → Phosphate + GDP + 2 H+ + Adenylosuccinate | cytosol | 6.3.4.4 | FNEF8-bin_25_2_._CDS_._3522 | -
N6 1 2 dicarboxyethylAMP AMP lyase fumarate forming | Adenylosuccinate ⇌ AMP + Fumarate | cytosol | 4.3.2.2 | FNEF8-bin_25_2_._CDS_._7930 or FNEF8-bin_25_2_._CDS_._7930 | -
1 5 Phosphoribosyl 5 amino 4 N succinocarboxamide imidazole AMP lyase | SAICAR ⇌ H+ + Fumarate + AICAR | cytosol | 4.3.2.2 | FNEF8-bin_25_2_._CDS_._7930 or FNEF8-bin_25_2_._CDS_._7930 | -
Inosine 5'-monophosphate phosphohydrolase | H2O + IMP → Phosphate + Inosine | cytosol | 3.1.3.5, 3.1.3.99 | FNEF8-bin_25_2_._CDS_._9145 | -
1 5 Phosphoribosyl 5 amino 4 carboxyimidazole L aspartate ligase ADP forming | ATP + L-Aspartate + 5'-Phosphoribosyl-4-carboxy-5-aminoimidazole → ADP + Phosphate + H+ + SAICAR | cytosol | 6.3.2.6 | FNEF8-bin_25_2_._CDS_._9503 or FNEF8-bin_25_2_._CDS_._8550 | -
ATP IDP phosphotransferase | ATP + IDP ⇌ ADP + ITP | cytosol | 2.7.4.6 | FNEF8-bin_25_2_._CDS_._7040 | -
ADPribose ribophosphohydrolase | H2O + ADPribose → AMP + 2 H+ + ribose-5-phosphate | cytosol | 3.6.1.-, 3.6.1.13, 3.6.1.21 | FNEF8-bin_25_2_._CDS_._6668 | -
Ureidoglycine aminohydrolase | H2O + Ureidoglycine ⇌ NH3 + Ureidoglycolate | cytosol | 3.5.3.-, 3.5.3.26 | FNEF8-bin_25_2_._CDS_._6624 | -
2 Deoxyadenosine 5 diphosphate oxidized thioredoxin 2 oxidoreductase | ADP + trdrd → H2O + dADP + trdox | cytosol | 1.17.4.1 | (FNEF8-bin_25_2_._CDS_._9272 or FNEF8-bin_25_2_._CDS_._7404) or (FNEF8-bin_25_2_._CDS_._9310 or FNEF8-bin_25_2_._CDS_._7403) | -
ATP dAMP phosphotransferase | ATP + H+ + dAMP ⇌ ADP + dADP | cytosol | 2.7.4.11, 2.7.4.3 | FNEF8-bin_25_2_._CDS_._6766 | -
ATP dADP phosphotransferase | ATP + dADP ⇌ ADP + dATP | cytosol | 2.7.4.6 | FNEF8-bin_25_2_._CDS_._7040 | -
ATP:sulfate adenylyltransferase | ATP + Sulfate ⇌ PPi + APS | cytosol | 2.7.7.4 | FNEF8-bin_25_2_._CDS_._8028 or FNEF8-bin_25_2_._CDS_._8029 | -
ATP GTP 3 diphosphotransferase | ATP + GTP ⇌ AMP + 2 H+ + Guanosine 5'-triphosphate,3'-diphosphate | cytosol | 2.7.6.5 | FNEF8-bin_25_2_._CDS_._7680 | -
ATP diphosphate lyase cyclizing 3 5 cyclic AMP forming | ATP → PPi + H+ + cAMP | cytosol | 4.6.1.1 | FNEF8-bin_25_2_._CDS_._9384 or FNEF8-bin_25_2_._CDS_._9384 | -
Urea amidohydrolase | H2O + 2 H+ + Urea → CO2 + 2 NH3 | cytosol | 3.5.1.5 | FNEF8-bin_25_2_._CDS_._8452 | -
IMP:NAD+ oxidoreductase | H2O + NAD + IMP ⇌ NADH + H+ + XMP | cytosol | 1.1.1.205 | FNEF8-bin_25_2_._CDS_._7376 or FNEF8-bin_25_2_._CDS_._6312 | -
Xanthosine-5'-phosphate:L-glutamine amido-ligase (AMP-forming) | H2O + ATP + L-Glutamine + XMP → PPi + AMP + L-Glutamate + 3 H+ + GMP | cytosol | 6.3.5.2 | FNEF8-bin_25_2_._CDS_._6611 | -
Guanosine 5'-monophosphate phosphohydrolase | H2O + GMP → Phosphate + Guanosine | cytosol | 3.1.3.5 | FNEF8-bin_25_2_._CDS_._9145 | -
ATP GMP phosphotransferase | ATP + H+ + GMP ⇌ ADP + GDP | cytosol | 2.7.4.8 | FNEF8-bin_25_2_._CDS_._8651 or FNEF8-bin_25_2_._CDS_._8651 | -
Xanthosine 5'-phosphate phosphohydrolase | H2O + XMP → Phosphate + Xanthosine | cytosol | 3.1.3.5 | FNEF8-bin_25_2_._CDS_._9145 | -
2 Deoxyguanosine 5 diphosphate oxidized thioredoxin 2 oxidoreductase | GDP + trdrd → H2O + dGDP + trdox | cytosol | 1.17.4.1 | (FNEF8-bin_25_2_._CDS_._9272 or FNEF8-bin_25_2_._CDS_._7404) or (FNEF8-bin_25_2_._CDS_._9310 or FNEF8-bin_25_2_._CDS_._7403) | -
ATP:(d)GMP phosphotransferase | ATP + H+ + dGMP ⇌ ADP + dGDP | cytosol | 2.7.4.12, 2.7.4.8 | FNEF8-bin_25_2_._CDS_._8651 or FNEF8-bin_25_2_._CDS_._8651 | -
ATP dGDP phosphotransferase | ATP + dGDP ⇌ ADP + dGTP | cytosol | 2.7.4.6 | FNEF8-bin_25_2_._CDS_._7040 | -
dGTP triphosphohydrolase | H2O + dGTP ⇌ Deoxyguanosine + Triphosphate | cytosol | 3.1.5.1 | FNEF8-bin_25_2_._CDS_._9442 or FNEF8-bin_25_2_._CDS_._7617 | -
ATP:deoxyguanosine 5'-phosphotransferase | ATP + Deoxyguanosine ⇌ ADP + H+ + dGMP | cytosol | 2.7.1.113 | (FNEF8-bin_25_2_._CDS_._7328 and FNEF8-bin_25_2_._CDS_._7328) or FNEF8-bin_25_2_._CDS_._7328 | -
2'-Deoxyguanosine 5'-monophosphate phosphohydrolase | H2O + dGMP → Phosphate + Deoxyguanosine | cytosol | 3.1.3.5 | FNEF8-bin_25_2_._CDS_._9145 | -
5-Hydroxyisourate amidohydrolase | H2O + 5-Hydroxyisourate → H+ + 5-Hydroxy-2-oxo-4-ureido-2,5-dihydro-1H-imidazole-5-carboxylate | cytosol | 3.5.2.17 | FNEF8-bin_25_2_._CDS_._8512 or FNEF8-bin_25_2_._CDS_._6787 | -
rxn03323 | H2O + 2 H+ + 5-Ureido-4-imidazole carboxylate ⇌ CO2 + NH3 + 5-Amino-4-imidazole carboxylate | cytosol | 3.5.3.- | FNEF8-bin_25_2_._CDS_._6624 | -
ATP:deoxyadenosine 5'-phosphotransferase | ATP + Deoxyadenosine ⇌ ADP + H+ + dAMP | cytosol | 2.7.1.76 | FNEF8-bin_25_2_._CDS_._7328 and FNEF8-bin_25_2_._CDS_._7328 | -
2'-Deoxyadenosine 5'-monophosphate phosphohydrolase | H2O + dAMP → Phosphate + Deoxyadenosine | cytosol | 3.1.3.5 | FNEF8-bin_25_2_._CDS_._9145 | -

Subsystem: Purine metabolism